One subsystem of L_lactis_NZ9000 (DriesClose/Validation-PaRMMoSaHN), a genome-scale metabolic model of an organism or community that the file does not name: 17 reactions and 1 gene.

reaction | equation | compartment | EC | gene rule | PMID
Acyl-CoA:2-acyl-sn-glycerol-3-phosphate O-acyltransferase | Acyl-CoA + 2-Acyl-sn-glycerol 3-phosphate => H+ + CoA + 1,2-diacyl-sn-glycerol 3-phosphate | cytosol | 2.3.1.51 | KDHFCO_00630 | -
1-tetradecanoyl-sn-glycerol 3-phosphate O-acyltransferase (n-C12:0) | H+ + Dodecanoyl-ACP + 1-dodecanoyl-sn-glycerol 3-phosphate => ACP + 1,2-didodecanoyl-sn-glycerol 3-phosphate | cytosol | 2.3.1.51 | KDHFCO_00630 | -
1-tetradecanoyl-sn-glycerol 3-phosphate O-acyltransferase (n-C14:0) | H+ + Myristoyl-ACP + 1-tetradecanoyl-sn-glycerol 3-phosphate <=> ACP + 1,2-ditetradecanoyl-sn-glycerol 3-phosphate | cytosol | 2.3.1.51 | KDHFCO_00630 | -
1-tetradec-7-enoyl-sn-glycerol 3-phosphate O-acyltransferase (n-C14:1) | Tetradecenoyl-ACP + 1-tetradec-7-enoyl-sn-glycerol 3-phosphate => ACP + 1,2-ditetradec-7-enoyl-sn-glycerol 3-phosphate | cytosol | 2.3.1.51 | KDHFCO_00630 | -
1-hexadecanoyl-sn-glycerol 3-phosphate O-acyltransferase (n-C16:0) | Palmitoyl-ACP + 1-hexadecanoyl-sn-glycerol 3-phosphate => ACP + 1,2-dihexadecanoyl-sn-glycerol 3-phosphate | cytosol | 2.3.1.51 | KDHFCO_00630 | -
1-hexadec-7-enoyl-sn-glycerol 3-phosphate O-acyltransferase (n-C16:1) | Hexadecenoyl-ACP + 1-hexadec-9-enoyl-sn-glycerol 3-phosphate => ACP + 1,2-dihexadec-9-enoyl-sn-glycerol 3-phosphate | cytosol | 2.3.1.51 | KDHFCO_00630 | -
1-octadecanoyl-sn-glycerol 3-phosphate O-acyltransferase (n-C18:0) | H+ + Octadecanoyl-ACP + 1-octadecanoyl-sn-glycerol 3-phosphate => ACP + 1,2-dioctadecanoyl-sn-glycerol 3-phosphate | cytosol | 2.3.1.51 | KDHFCO_00630 | -
1-octadec-7-enoyl-sn-glycerol 3-phosphate O-acyltransferase (n-C18:1) | Octadecenoyl-ACP + 1-octadec-11-enoyl-sn-glycerol 3-phosphate => ACP + 1,2-dioctadec-11-enoyl-sn-glycerol 3-phosphate | cytosol | 2.3.1.51 | KDHFCO_00630 | -
palmitoyl-1-acylglycerol-3-phosphate O-acyltransferase | Palmitoyl-CoA + 1-hexadecanoyl-sn-glycerol 3-phosphate => CoA + 1,2-dihexadecanoyl-sn-glycerol 3-phosphate | cytosol | 2.3.1.51 | KDHFCO_00630 | -
myristoyl-1-acylglycerol-3-phosphate O-acyltransferase | H+ + Myristoyl-CoA + 1-tetradecanoyl-sn-glycerol 3-phosphate => CoA + 1,2-ditetradecanoyl-sn-glycerol 3-phosphate | cytosol | 2.3.1.51 | KDHFCO_00630 | -
stearoyl-1-acylglycerol-3-phosphate O-acyltransferase | H+ + strcoa + 1-octadecanoyl-sn-glycerol 3-phosphate => CoA + 1,2-dioctadecanoyl-sn-glycerol 3-phosphate | cytosol | 2.3.1.51 | KDHFCO_00630 | -
isoheptadecanoyl-1-acylglycerol-3-phosphate O-acyltransferase | fa11coa + 1-isoheptadecanoyl-sn-glycerol 3-phosphate => H+ + CoA + 1,2-diisoheptadecanoyl-sn-glycerol 3-phosphate | cytosol | 2.3.1.51 | KDHFCO_00630 | -
anteisoheptadecanoyl-1-acylglycerol-3-phosphate O-acyltransferase | fa12coa + 1-anteisoheptadecanoyl-sn-glycerol 3-phosphate => H+ + CoA + 1,2-dianteisoheptadecanoyl-sn-glycerol 3-phosphate | cytosol | 2.3.1.51 | KDHFCO_00630 | -
isotetradecanoyl-1-acylglycerol-3-phosphate O-acyltransferase | fa1coa + 1-isotetradecanoyl-sn-glycerol 3-phosphate => H+ + CoA + 1,2-diisotetradecanoyl-sn-glycerol 3-phosphate | cytosol | 2.3.1.51 | KDHFCO_00630 | -
isopentadecanoyl-1-acylglycerol-3-phosphate O-acyltransferase | fa3coa + 1-isopentadecanoyl-sn-glycerol 3-phosphate => H+ + CoA + 1,2-diisopentadecanoyl-sn-glycerol 3-phosphate | cytosol | 2.3.1.51 | KDHFCO_00630 | -
anteisopentadecanoyl-1-acylglycerol-3-phosphate O-acyltransferase | fa4coa + 1-anteisopentadecanoyl-sn-glycerol 3-phosphate => H+ + CoA + 1,2-dianteisopentadecanoyl-sn-glycerol 3-phosphate | cytosol | 2.3.1.51 | KDHFCO_00630 | -
isohexadecanoyl-1-acylglycerol-3-phosphate O-acyltransferase | fa6coa + 1-isohexadecanoyl-sn-glycerol 3-phosphate => H+ + CoA + 1,2-diisohexadecanoyl-sn-glycerol 3-phosphate | cytosol | 2.3.1.51 | KDHFCO_00630 | -

Subsystem: palmitoleate biosynthesis III (cyanobacteria)